A KEGG organism pathway
Organism: Bifidobacterium animalis subsp. lactis BB-12 (Prokaryotes > Bacteria > Actinomycetota > Bifidobacterium) (part 1 of 2)
Derived from the reference map by orthology, which does not show that the pathway is active here.

Reaction sequence 1:
1) Pyruvate <=> (S)-2-Acetolactate. (S)-2-Acetolactate + CO2 <=> 2 Pyruvate (R00226, EC 2.2.1.6). Catalysed by acetolactate synthase I/II/III large subunit: BIF_00863; acetolactate synthase I/III small subunit: ilvN (BIF_01769).
2) (S)-2-Acetolactate <=> 3-Hydroxy-3-methyl-2-oxobutanoic acid (R05071, EC 1.1.1.86). Catalysed by ketol-acid reductoisomerase: ilvC (BIF_01396).
3) 3-Hydroxy-3-methyl-2-oxobutanoic acid <=> (R)-2,3-Dihydroxy-3-methylbutanoate. (R)-2,3-Dihydroxy-3-methylbutanoate + NADP+ <=> 3-Hydroxy-3-methyl-2-oxobutanoic acid + NADPH + H+ (R04440, EC 1.1.1.86). Catalysed by ketol-acid reductoisomerase: ilvC.
Alternative to steps 2-3: (S)-2-Acetolactate => (R)-2,3-Dihydroxy-3-methylbutanoate. (R)-2,3-Dihydroxy-3-methylbutanoate + NADP+ <=> (S)-2-Acetolactate + NADPH + H+ (R04439, EC 1.1.1.86). Catalysed by ketol-acid reductoisomerase: ilvC.
4) (R)-2,3-Dihydroxy-3-methylbutanoate <=> 3-Methyl-2-oxobutanoic acid. (R)-2,3-Dihydroxy-3-methylbutanoate <=> 3-Methyl-2-oxobutanoic acid + H2O (R04441, EC 4.2.1.9). Catalysed by dihydroxy-acid dehydratase: ilvD (BIF_00467).
5) 3-Methyl-2-oxobutanoic acid <=> L-Valine. L-Valine + 2-Oxoglutarate <=> 3-Methyl-2-oxobutanoic acid + L-Glutamate (R01214, EC 2.6.1.42). Catalysed by branched-chain amino acid aminotransferase: BIF_01826.
6) New starting compound: 2-Oxobutanoate <=> (S)-2-Aceto-2-hydroxybutanoate. Pyruvate + 2-Oxobutanoate <=> (S)-2-Aceto-2-hydroxybutanoate + CO2 (R08648, EC 2.2.1.6). Catalysed by acetolactate synthase I/II/III large subunit: BIF_00863; acetolactate synthase I/III small subunit: ilvN.
7) (S)-2-Aceto-2-hydroxybutanoate <=> (R)-3-Hydroxy-3-methyl-2-oxopentanoate (R05069, EC 1.1.1.86). Catalysed by ketol-acid reductoisomerase: ilvC.
8) (R)-3-Hydroxy-3-methyl-2-oxopentanoate <=> (R)-2,3-Dihydroxy-3-methylpentanoate. (R)-2,3-Dihydroxy-3-methylpentanoate + NADP+ <=> (R)-3-Hydroxy-3-methyl-2-oxopentanoate + NADPH + H+ (R05068, EC 1.1.1.86). Catalysed by ketol-acid reductoisomerase: ilvC.
9) (R)-2,3-Dihydroxy-3-methylpentanoate <=> (S)-3-Methyl-2-oxopentanoic acid. (R)-2,3-Dihydroxy-3-methylpentanoate <=> (S)-3-Methyl-2-oxopentanoic acid + H2O (R05070, EC 4.2.1.9). Catalysed by dihydroxy-acid dehydratase: ilvD.
10) (S)-3-Methyl-2-oxopentanoic acid <=> L-Isoleucine. L-Isoleucine + 2-Oxoglutarate <=> (S)-3-Methyl-2-oxopentanoic acid + L-Glutamate (R02199, EC 2.6.1.42). Catalysed by branched-chain amino acid aminotransferase: BIF_01826.

Reaction sequence 2:
1) L-Aspartate <=> 4-Phospho-L-aspartate. ATP + L-Aspartate <=> ADP + 4-Phospho-L-aspartate (R00480, EC 2.7.2.4). Catalysed by aspartate kinase: BIF_02134.
2) 4-Phospho-L-aspartate <=> L-Aspartate 4-semialdehyde. L-Aspartate 4-semialdehyde + Orthophosphate + NADP+ <=> 4-Phospho-L-aspartate + NADPH + H+ (R02291, EC 1.2.1.11). Catalysed by aspartate-semialdehyde dehydrogenase: BIF_01496.
3) L-Aspartate 4-semialdehyde <=> L-Homoserine. L-Homoserine + NAD+ <=> L-Aspartate 4-semialdehyde + NADH + H+ (R01773, EC 1.1.1.3). Catalysed by homoserine dehydrogenase: BIF_01299. Alternatively: L-Homoserine + NADP+ <=> L-Aspartate 4-semialdehyde + NADPH + H+ (R01775, EC 1.1.1.3). Catalysed by homoserine dehydrogenase: BIF_01299.
4) L-Homoserine <=> O-Phospho-L-homoserine. ATP + L-Homoserine <=> ADP + O-Phospho-L-homoserine (R01771, EC 2.7.1.39). Catalysed by homoserine kinase: thrB (BIF_01300).
5) O-Phospho-L-homoserine <=> L-Threonine. O-Phospho-L-homoserine + H2O <=> L-Threonine + Orthophosphate (R01466, EC 4.2.3.1). Catalysed by threonine synthase: BIF_00882.

Reaction sequence 3:
1) 3-Methyl-2-oxobutanoic acid + Acetyl-CoA <=> alpha-Isopropylmalate. alpha-Isopropylmalate + CoA <=> Acetyl-CoA + 3-Methyl-2-oxobutanoic acid + H2O (R01213, EC 2.3.3.13). Catalysed by 2-isopropylmalate synthase: leuA (BIF_01494).
2) alpha-Isopropylmalate <=> (2R,3S)-3-Isopropylmalate. alpha-Isopropylmalate <=> 2-Isopropylmaleate + H2O (R03968, EC 4.2.1.33). Catalysed by 3-isopropylmalate/(R)-2-methylmalate dehydratase large subunit: leuC (BIF_02390); 3-isopropylmalate/(R)-2-methylmalate dehydratase small subunit: leuD (BIF_01510). Then: (2R,3S)-3-Isopropylmalate <=> 2-Isopropylmaleate + H2O (R04001, EC 4.2.1.33). Catalysed by 3-isopropylmalate/(R)-2-methylmalate dehydratase large subunit: leuC; 3-isopropylmalate/(R)-2-methylmalate dehydratase small subunit: leuD.
3) (2R,3S)-3-Isopropylmalate => 4-Methyl-2-oxopentanoate. (2R,3S)-3-Isopropylmalate + NAD+ <=> (2S)-2-Isopropyl-3-oxosuccinate + NADH + H+ (R04426, EC 1.1.1.85). Catalysed by 3-isopropylmalate dehydrogenase: BIF_02900. Then: 4-Methyl-2-oxopentanoate + CO2 <=> (2S)-2-Isopropyl-3-oxosuccinate (R01652). Non-enzymatic.

Reaction sequence 4:
1) D-Glucose 1-phosphate <=> dTDP-glucose. dTTP + D-Glucose 1-phosphate <=> Diphosphate + dTDP-glucose (R02328, EC 2.7.7.24). Catalysed by glucose-1-phosphate thymidylyltransferase: rfbA (BIF_01544).
2) dTDP-glucose <=> dTDP-4-oxo-6-deoxy-D-glucose. dTDP-glucose <=> dTDP-4-oxo-6-deoxy-D-glucose + H2O (R06513, EC 4.2.1.46). Catalysed by dTDP-glucose 4,6-dehydratase: rfbB (BIF_01541).
3) dTDP-4-oxo-6-deoxy-D-glucose <=> dTDP-4-dehydro-beta-L-rhamnose (R06514, EC 5.1.3.13). Catalysed by dTDP-4-dehydrorhamnose 3,5-epimerase/reductase: BIF_01543.
4) dTDP-4-dehydro-beta-L-rhamnose <=> dTDP-L-rhamnose. dTDP-L-rhamnose + NADP+ <=> dTDP-4-dehydro-beta-L-rhamnose + NADPH + H+ (R02777, EC 1.1.1.133). Catalysed by dTDP-4-dehydrorhamnose 3,5-epimerase/reductase: BIF_01543.

Reaction sequence 5 (genes listed for only part of it):
1) 5-Phospho-alpha-D-ribose 1-diphosphate <=> 1-(5-Phospho-D-ribosyl)-ATP. 1-(5-Phospho-D-ribosyl)-ATP + Diphosphate <=> ATP + 5-Phospho-alpha-D-ribose 1-diphosphate (R01071, EC 2.4.2.17). Catalysed by ATP phosphoribosyltransferase: BIF_02247.
2) 1-(5-Phospho-D-ribosyl)-ATP <=> Phosphoribosyl-AMP. 1-(5-Phospho-D-ribosyl)-ATP + H2O <=> Phosphoribosyl-AMP + Diphosphate (R04035, EC 3.6.1.31). Catalysed by phosphoribosyl-ATP pyrophosphohydrolase: BIF_02246.
3) Phosphoribosyl-AMP <=> 5-(5-Phospho-D-ribosylaminoformimino)-1-(5-phosphoribosyl)-imidazole-4-carboxamide. Phosphoribosyl-AMP + H2O <=> 5-(5-Phospho-D-ribosylaminoformimino)-1-(5-phosphoribosyl)-imidazole-4-carboxamide (R04037, EC 3.5.4.19). Catalysed by phosphoribosyl-AMP cyclohydrolase: hisI (BIF_01259).
4) 5-(5-Phospho-D-ribosylaminoformimino)-1-(5-phosphoribosyl)-imidazole-4-carboxamide <=> N-(5'-Phospho-D-1'-ribulosylformimino)-5-amino-1-(5''-phospho-D-ribosyl)-4-imidazolecarboxamide (R04640, EC 5.3.1.16). Catalysed by phosphoribosyl isomerase A: priA (BIF_00845).
5) N-(5'-Phospho-D-1'-ribulosylformimino)-5-amino-1-(5''-phospho-D-ribosyl)-4-imidazolecarboxamide <=> D-erythro-1-(Imidazol-4-yl)glycerol 3-phosphate. N-(5'-Phospho-D-1'-ribulosylformimino)-5-amino-1-(5''-phospho-D-ribosyl)-4-imidazolecarboxamide + L-Glutamine <=> D-erythro-1-(Imidazol-4-yl)glycerol 3-phosphate + 1-(5'-Phosphoribosyl)-5-amino-4-imidazolecarboxamide + L-Glutamate (R04558, EC 4.3.2.10). Catalysed by imidazole glycerol-phosphate synthase subunit HisF: hisF (BIF_01260); imidazole glycerol-phosphate synthase subunit HisH: hisH (BIF_00844).
6) D-erythro-1-(Imidazol-4-yl)glycerol 3-phosphate <=> 3-(Imidazol-4-yl)-2-oxopropyl phosphate. D-erythro-1-(Imidazol-4-yl)glycerol 3-phosphate <=> 3-(Imidazol-4-yl)-2-oxopropyl phosphate + H2O (R03457, EC 4.2.1.19). Catalysed by imidazoleglycerol-phosphate dehydratase: hisB (BIF_00842).
7) 3-(Imidazol-4-yl)-2-oxopropyl phosphate <=> L-Histidinol phosphate. L-Histidinol phosphate + 2-Oxoglutarate <=> 3-(Imidazol-4-yl)-2-oxopropyl phosphate + L-Glutamate (R03243, EC 2.6.1.9). Catalysed by histidinol-phosphate aminotransferase: BIF_00143.
8) L-Histidinol phosphate <=> L-Histidinol. Reaction R03013. No gene is listed for this step.
9) L-Histidinol <=> L-Histidinal. L-Histidinol + NAD+ <=> L-Histidinal + NADH + H+ (R03012, EC 1.1.1.23). Catalysed by histidinol dehydrogenase: hisD (BIF_00107).
10) L-Histidinal <=> L-Histidine. L-Histidinal + H2O + NAD+ <=> L-Histidine + NADH + H+ (R01163, EC 1.1.1.23). Catalysed by histidinol dehydrogenase: hisD.

Reaction sequence 6 (genes listed for only part of it):
1) D-Glyceraldehyde 3-phosphate + Pyruvate <=> 1-Deoxy-D-xylulose 5-phosphate. Pyruvate + D-Glyceraldehyde 3-phosphate <=> 1-Deoxy-D-xylulose 5-phosphate + CO2 (R05636, EC 2.2.1.7). Catalysed by 1-deoxy-D-xylulose-5-phosphate synthase: BIF_01179.
2) 1-Deoxy-D-xylulose 5-phosphate <=> 2-C-Methyl-D-erythritol 4-phosphate. 2-C-Methyl-D-erythritol 4-phosphate + NADP+ <=> 1-Deoxy-D-xylulose 5-phosphate + NADPH + H+ (R05688, EC 1.1.1.267). Catalysed by 1-deoxy-D-xylulose-5-phosphate reductoisomerase: BIF_00605.
3) 2-C-Methyl-D-erythritol 4-phosphate <=> 4-(Cytidine 5'-diphospho)-2-C-methyl-D-erythritol. 2-C-Methyl-D-erythritol 4-phosphate + CTP <=> 4-(Cytidine 5'-diphospho)-2-C-methyl-D-erythritol + Diphosphate (R05633, EC 2.7.7.60). Catalysed by 2-C-methyl-D-erythritol 4-phosphate cytidylyltransferase: BIF_00524.
4) 4-(Cytidine 5'-diphospho)-2-C-methyl-D-erythritol <=> 2-Phospho-4-(cytidine 5'-diphospho)-2-C-methyl-D-erythritol. 4-(Cytidine 5'-diphospho)-2-C-methyl-D-erythritol + ATP <=> 2-Phospho-4-(cytidine 5'-diphospho)-2-C-methyl-D-erythritol + ADP (R05634, EC 2.7.1.148). Catalysed by 4-diphosphocytidyl-2-C-methyl-D-erythritol kinase: BIF_01675.
5) 2-Phospho-4-(cytidine 5'-diphospho)-2-C-methyl-D-erythritol <=> 2-C-Methyl-D-erythritol 2,4-cyclodiphosphate. 2-Phospho-4-(cytidine 5'-diphospho)-2-C-methyl-D-erythritol <=> 2-C-Methyl-D-erythritol 2,4-cyclodiphosphate + CMP (R05637, EC 4.6.1.12). Catalysed by 2-C-methyl-D-erythritol 2,4-cyclodiphosphate synthase: BIF_01834.
6) 2-C-Methyl-D-erythritol 2,4-cyclodiphosphate <=> 1-Hydroxy-2-methyl-2-butenyl 4-diphosphate. 2-C-Methyl-D-erythritol 2,4-cyclodiphosphate + 2 Reduced ferredoxin <=> 1-Hydroxy-2-methyl-2-butenyl 4-diphosphate + H2O + 2 Oxidized ferredoxin (R08689, EC 1.17.7.1). Catalysed by (E)-4-hydroxy-3-methylbut-2-enyl-diphosphate synthase: ispG (BIF_00608). Alternatively: 1-Hydroxy-2-methyl-2-butenyl 4-diphosphate + H2O + Oxidized flavodoxin <=> 2-C-Methyl-D-erythritol 2,4-cyclodiphosphate + Reduced flavodoxin (R10859, EC 1.17.7.3). Catalysed by (E)-4-hydroxy-3-methylbut-2-enyl-diphosphate synthase: ispG.
7) 1-Hydroxy-2-methyl-2-butenyl 4-diphosphate <=> Isopentenyl diphosphate. 1-Hydroxy-2-methyl-2-butenyl 4-diphosphate + 2 Reduced ferredoxin + 2 H+ <=> Isopentenyl diphosphate + 2 Oxidized ferredoxin + H2O (R05884, EC 1.17.7.4). Catalysed by 4-hydroxy-3-methylbut-2-en-1-yl diphosphate reductase: BIF_00898.
8) Isopentenyl diphosphate <=> Dimethylallyl diphosphate. Reaction R01123. No gene is listed for this step.

Reaction sequence 7 (genes listed for only part of it):
1) L-Aspartate <=> 4-Phospho-L-aspartate. Reaction R00480 (BIF_02134), as in step 1 of reaction sequence 2.
2) 4-Phospho-L-aspartate <=> L-Aspartate 4-semialdehyde. Reaction R02291 (BIF_01496), as in step 2 of reaction sequence 2.
3) L-Aspartate 4-semialdehyde <=> (2S,4S)-4-Hydroxy-2,3,4,5-tetrahydrodipicolinate. L-Aspartate 4-semialdehyde + Pyruvate <=> (2S,4S)-4-Hydroxy-2,3,4,5-tetrahydrodipicolinate + H2O (R10147, EC 4.3.3.7). Catalysed by 4-hydroxy-tetrahydrodipicolinate synthase: dapA (BIF_00297).
4) (2S,4S)-4-Hydroxy-2,3,4,5-tetrahydrodipicolinate <=> 2,3,4,5-Tetrahydrodipicolinate. 2,3,4,5-Tetrahydrodipicolinate + NAD+ + H2O <=> (2S,4S)-4-Hydroxy-2,3,4,5-tetrahydrodipicolinate + NADH + H+ (R04198, EC 1.17.1.8). Catalysed by 4-hydroxy-tetrahydrodipicolinate reductase: BIF_00298. Alternatively: 2,3,4,5-Tetrahydrodipicolinate + NADP+ + H2O <=> (2S,4S)-4-Hydroxy-2,3,4,5-tetrahydrodipicolinate + NADPH + H+ (R04199, EC 1.17.1.8). Catalysed by 4-hydroxy-tetrahydrodipicolinate reductase: BIF_00298.
5) 2,3,4,5-Tetrahydrodipicolinate <=> LL-2,6-Diaminoheptanedioate. Reaction R07613. No gene is listed for this step.
6) LL-2,6-Diaminoheptanedioate <=> meso-2,6-Diaminoheptanedioate (R02735, EC 5.1.1.7). Catalysed by diaminopimelate epimerase: dapF (BIF_00860).
7) meso-2,6-Diaminoheptanedioate <=> L-Lysine. meso-2,6-Diaminoheptanedioate <=> L-Lysine + CO2 (R00451, EC 4.1.1.20). Catalysed by diaminopimelate decarboxylase: BIF_02022.

Reaction sequence 8 (genes listed for only part of it):
1) Phosphoenolpyruvate + D-Erythrose 4-phosphate <=> 2-Dehydro-3-deoxy-D-arabino-heptonate 7-phosphate. Phosphoenolpyruvate + D-Erythrose 4-phosphate + H2O <=> 2-Dehydro-3-deoxy-D-arabino-heptonate 7-phosphate + Orthophosphate (R01826, EC 2.5.1.54). Catalysed by 3-deoxy-7-phosphoheptulonate synthase: BIF_02096, BIF_02097.
2) 2-Dehydro-3-deoxy-D-arabino-heptonate 7-phosphate <=> 3-Dehydroquinate. 2-Dehydro-3-deoxy-D-arabino-heptonate 7-phosphate <=> 3-Dehydroquinate + Orthophosphate (R03083, EC 4.2.3.4). Catalysed by shikimate kinase / 3-dehydroquinate synthase: BIF_00638.
3) 3-Dehydroquinate <=> 3-Dehydroshikimate. 3-Dehydroquinate <=> 3-Dehydroshikimate + H2O (R03084, EC 4.2.1.10). Catalysed by 3-dehydroquinate dehydratase II: BIF_01823.
4) 3-Dehydroshikimate <=> Shikimate. Reaction R02413. No gene is listed for this step.
5) Shikimate <=> Shikimate 3-phosphate. ATP + Shikimate <=> ADP + Shikimate 3-phosphate (R02412, EC 2.7.1.71). Catalysed by shikimate kinase / 3-dehydroquinate synthase: BIF_00638.
6) Shikimate 3-phosphate <=> 5-O-(1-Carboxyvinyl)-3-phosphoshikimate. Phosphoenolpyruvate + Shikimate 3-phosphate <=> Orthophosphate + 5-O-(1-Carboxyvinyl)-3-phosphoshikimate (R03460, EC 2.5.1.19). Catalysed by 3-phosphoshikimate 1-carboxyvinyltransferase: aroA (BIF_00329).
7) 5-O-(1-Carboxyvinyl)-3-phosphoshikimate <=> Chorismate. 5-O-(1-Carboxyvinyl)-3-phosphoshikimate <=> Chorismate + Orthophosphate (R01714, EC 4.2.3.5). Catalysed by chorismate synthase: aroC (BIF_00637).

Reaction sequence 9 (genes listed for only part of it):
1) Ammonia <=> L-Glutamine. ATP + L-Glutamate + Ammonia <=> ADP + Orthophosphate + L-Glutamine (R00253, EC 6.3.1.2). Catalysed by glutamine synthetase: glnA (BIF_00348), glnA (BIF_02012).
2) L-Glutamine <=> Carbamoyl phosphate. 2 ATP + L-Glutamine + HCO3- + H2O <=> 2 ADP + Orthophosphate + L-Glutamate + Carbamoyl phosphate (R00575, EC 6.3.5.5). Catalysed by carbamoyl-phosphate synthase large subunit: carB (BIF_01973); carbamoyl-phosphate synthase small subunit: carA (BIF_00454).
3) Carbamoyl phosphate <=> L-Citrulline. Carbamoyl phosphate + L-Ornithine <=> Orthophosphate + L-Citrulline (R01398, EC 2.1.3.3). Catalysed by ornithine carbamoyltransferase: argF (BIF_00861).
4) L-Citrulline <=> N-(L-Arginino)succinate. ATP + L-Citrulline + L-Aspartate <=> AMP + Diphosphate + N-(L-Arginino)succinate (R01954, EC 6.3.4.5). Catalysed by argininosuccinate synthase: BIF_00681.
5) N-(L-Arginino)succinate <=> L-Arginine. N-(L-Arginino)succinate <=> Fumarate + L-Arginine (R01086, EC 4.3.2.1). Catalysed by argininosuccinate lyase: argH (BIF_00354).
6) L-Arginine <=> CO2 + Ammonia. Reaction R13308. No gene is listed for this step.

Reaction sequence 10:
1) Chorismate <=> Prephenate (R01715, EC 5.4.99.5). Catalysed by chorismate mutase: BIF_01818; chorismate mutase / prephenate dehydratase: BIF_00702.
2) Prephenate <=> Phenylpyruvate. Prephenate <=> Phenylpyruvate + H2O + CO2 (R01373, EC 4.2.1.51). Catalysed by chorismate mutase / prephenate dehydratase: BIF_00702.
3) Phenylpyruvate <=> L-Phenylalanine. L-Phenylalanine + 2-Oxoglutarate <=> Phenylpyruvate + L-Glutamate (R00694, EC 2.6.1.1, 2.6.1.9). Catalysed by aspartate aminotransferase: BIF_01460; histidinol-phosphate aminotransferase: BIF_00143; aspartate aminotransferase: BIF_01444.

Reaction sequence 11:
1) Dimethylallyl diphosphate + Isopentenyl diphosphate <=> Geranyl diphosphate. Dimethylallyl diphosphate + Isopentenyl diphosphate <=> Diphosphate + Geranyl diphosphate (R01658, EC 2.5.1.1). Catalysed by geranylgeranyl diphosphate synthase, type I: BIF_01405.
2) Geranyl diphosphate + Isopentenyl diphosphate <=> trans,trans-Farnesyl diphosphate. Geranyl diphosphate + Isopentenyl diphosphate <=> Diphosphate + trans,trans-Farnesyl diphosphate (R02003, EC 2.5.1.10). Catalysed by geranylgeranyl diphosphate synthase, type I: BIF_01405.
3) trans,trans-Farnesyl diphosphate + Isopentenyl diphosphate <=> Geranylgeranyl diphosphate. trans,trans-Farnesyl diphosphate + Isopentenyl diphosphate <=> Diphosphate + Geranylgeranyl diphosphate (R02061, EC 2.5.1.29). Catalysed by geranylgeranyl diphosphate synthase, type I: BIF_01405.

Reaction sequence 12 (genes listed for only part of it):
1) D-Glucose 1-phosphate <=> ADP-glucose. ATP + D-Glucose 1-phosphate <=> Diphosphate + ADP-glucose (R00948, EC 2.7.7.27). Catalysed by glucose-1-phosphate adenylyltransferase: glgC (BIF_00244).
2) ADP-glucose <=> Amylose. Reaction R02421. No gene is listed for this step.
3) Amylose <=> Starch (R02110, EC 2.4.1.18). Catalysed by 1,4-alpha-glucan branching enzyme: glgB (BIF_00132).
4) Starch <=> Maltodextrin. Starch + n H2O <=> (n+1) Maltodextrin (R11261, EC 3.2.1.68). Catalysed by isoamylase: glgX (BIF_00611), glgX (BIF_01373).
5) Maltodextrin <=> 1-alpha-D-[(1->4)-alpha-D-Glucosyl](n-1)-alpha-D-glucopyranoside. Reaction R01824. No gene is listed for this step.
6) 1-alpha-D-[(1->4)-alpha-D-Glucosyl](n-1)-alpha-D-glucopyranoside <=> alpha,alpha-Trehalose. Reaction R11256. No gene is listed for this step.

Further reactions:
L-Glutamate <=> L-Glutamyl-tRNA(Glu). tRNA(Glu) + L-Glutamate + ATP <=> L-Glutamyl-tRNA(Glu) + Diphosphate + AMP (R05578, EC 6.1.1.17). Catalysed by glutamyl-tRNA synthetase: BIF_01514.
2-Phosphoglycolate <=> Glycolate. 2-Phosphoglycolate + H2O <=> Glycolate + Orthophosphate (R01334, EC 3.1.3.18). Catalysed by phosphoglycolate phosphatase: BIF_01920.
Glycine <=> Ammonia. Glycine + Tetrahydrofolate + NAD+ <=> 5,10-Methylenetetrahydrofolate + Ammonia + CO2 + NADH + H+ (R01221, EC 1.4.1.27). Catalysed by dihydrolipoyl dehydrogenase: BIF_01803; glycine cleavage system H protein: gcvH (BIF_01867).
Riboflavin <=> FMN. ATP + Riboflavin <=> ADP + FMN (R00549, EC 2.7.1.26). Catalysed by riboflavin kinase / FMN adenylyltransferase: BIF_00762.
FMN <=> FAD. ATP + FMN <=> Diphosphate + FAD (R00161, EC 2.7.7.2). Catalysed by riboflavin kinase / FMN adenylyltransferase: BIF_00762.
1,4-Dihydroxy-2-naphthoate + all-trans-Polyprenyl diphosphate <=> Demethylmenaquinol. all-trans-Polyprenyl diphosphate + 1,4-Dihydroxy-2-naphthoate <=> Demethylmenaquinol + Diphosphate + CO2 (R10757, EC 2.5.1.74). Catalysed by 1,4-dihydroxy-2-naphthoate polyprenyltransferase: menA (BIF_02515).
D-Fructose 6-phosphate <=> D-Mannose 6-phosphate. D-Mannose 6-phosphate <=> D-Fructose 6-phosphate (R00772, EC 5.3.1.8). Catalysed by mannose-6-phosphate isomerase: manA (BIF_01402).
D-Mannose 1-phosphate <=> GDP-mannose. GTP + D-Mannose 1-phosphate <=> Diphosphate + GDP-mannose (R00885, EC 2.7.7.13). Catalysed by mannose-1-phosphate guanylyltransferase: BIF_01161.
Indoleglycerol phosphate <=> Indole. Indoleglycerol phosphate <=> Indole + D-Glyceraldehyde 3-phosphate (R02340, EC 4.2.1.20). Catalysed by tryptophan synthase alpha chain: BIF_00031; tryptophan synthase beta chain: BIF_00318.
L-Methionine <=> S-Adenosyl-L-methionine. Orthophosphate + Diphosphate + S-Adenosyl-L-methionine <=> ATP + L-Methionine + H2O (R00177, EC 2.5.1.6). Catalysed by S-adenosylmethionine synthetase: BIF_01203.
Acetyl-CoA + Oxaloacetate <=> Citrate. Citrate + CoA <=> Acetyl-CoA + H2O + Oxaloacetate (R00351, EC 2.3.3.1). Catalysed by citrate synthase: BIF_01003.
Citrate <=> cis-Aconitate. Citrate <=> cis-Aconitate + H2O (R01325, EC 4.2.1.3). Catalysed by aconitate hydratase: acnA (BIF_00057).
cis-Aconitate <=> Isocitrate. Isocitrate <=> cis-Aconitate + H2O (R01900, EC 4.2.1.3). Catalysed by aconitate hydratase: acnA.
Chorismate <=> Anthranilate. Chorismate + Ammonia <=> Anthranilate + Pyruvate + H2O (R00985, EC 4.1.3.27). Catalysed by anthranilate synthase component I: BIF_00560.
Chorismate <=> Anthranilate. Chorismate + L-Glutamine <=> Anthranilate + Pyruvate + L-Glutamate (R00986, EC 4.1.3.27). Catalysed by anthranilate synthase component I: BIF_00560.
Anthranilate <=> N-(5-Phospho-D-ribosyl)anthranilate. N-(5-Phospho-D-ribosyl)anthranilate + Diphosphate <=> Anthranilate + 5-Phospho-alpha-D-ribose 1-diphosphate (R01073, EC 2.4.2.18). Catalysed by anthranilate phosphoribosyltransferase: trpD (BIF_01409).
N-(5-Phospho-D-ribosyl)anthranilate <=> 1-(2-Carboxyphenylamino)-1-deoxy-D-ribulose 5-phosphate (R03509, EC 5.3.1.24). Catalysed by phosphoribosyl isomerase A: priA.
Indoleglycerol phosphate <=> L-Tryptophan. L-Serine + Indoleglycerol phosphate <=> L-Tryptophan + D-Glyceraldehyde 3-phosphate + H2O (R02722, EC 4.2.1.20). Catalysed by tryptophan synthase alpha chain: BIF_00031; tryptophan synthase beta chain: BIF_00318.
2-Dehydropantoate <=> (R)-Pantoate. (R)-Pantoate + NADP+ <=> 2-Dehydropantoate + NADPH + H+ (R02472, EC 1.1.1.169). Catalysed by 2-dehydropantoate 2-reductase: BIF_01223.
L-Arogenate <=> L-Phenylalanine. L-Arogenate <=> L-Phenylalanine + H2O + CO2 (R00691, EC 4.2.1.51). Catalysed by chorismate mutase / prephenate dehydratase: BIF_00702.
L-Glutamate + L-Cysteine => gamma-L-Glutamyl-L-cysteine. ATP + L-Glutamate + L-Cysteine <=> ADP + Orthophosphate + gamma-L-Glutamyl-L-cysteine (R00894, EC 6.3.2.2). Catalysed by glutamate---cysteine ligase: BIF_01389.
trans,trans-Farnesyl diphosphate <=> di-trans,poly-cis-Undecaprenyl diphosphate. trans,trans-Farnesyl diphosphate + 8 Isopentenyl diphosphate <=> di-trans,poly-cis-Undecaprenyl diphosphate + 8 Diphosphate (R06447, EC 2.5.1.31). Catalysed by undecaprenyl diphosphate synthase: BIF_00373.
Acetyl-CoA <=> Malonyl-CoA. ATP + Acetyl-CoA + HCO3- <=> ADP + Orthophosphate + Malonyl-CoA (R00742, EC 6.4.1.2). Catalysed by acetyl-CoA/propionyl-CoA/long-chain acyl-CoA carboxylase, biotin carboxylase, biotin carboxyl carrier protein: BIF_01199.
cis-beta-D-Glucosyl-2-hydroxycinnamate <=> cis-2-Hydroxycinnamate. cis-beta-D-Glucosyl-2-hydroxycinnamate + H2O <=> cis-2-Hydroxycinnamate + D-Glucose (R04998, EC 3.2.1.21). Catalysed by beta-glucosidase: BIF_01607, BIF_01664; beta-glucosidase: BIF_02125.
L-Aspartate <=> Oxaloacetate. L-Aspartate + 2-Oxoglutarate <=> Oxaloacetate + L-Glutamate (R00355, EC 2.6.1.1). Catalysed by aspartate aminotransferase: BIF_01460; aspartate aminotransferase: BIF_01444.
Pyruvate <=> Phosphoenolpyruvate. ATP + Pyruvate <=> ADP + Phosphoenolpyruvate (R00200, EC 2.7.1.40). Catalysed by pyruvate kinase: pyk (BIF_00125).
Pyruvate <=> Acetyl-CoA. Pyruvate + CoA + NAD+ <=> Acetyl-CoA + CO2 + NADH + H+ (R00209, EC 1.2.1.104). Catalysed by dihydrolipoyl dehydrogenase: BIF_01803.

The pathway described above: Biosynthesis of secondary metabolites - Bifidobacterium animalis subsp. lactis BB-12
KEGG pathway bbb01110
Class: Pathway map
